One subsystem of 286636.3 (emmamglass/PATHGENN), a genome-scale metabolic model of Streptococcus pyogenes MGAS10394: 9 reactions and 12 genes.
The model file names no subsystems; reactions are grouped by the subsystem or pathway that their identifiers have in BiGG, VMH, KEGG or MetaCyc, so a group may be only a fragment of its pathway.
Identifiers like sagp:V193_04415 are KEGG genes, often of other species, which seem to stand in for this genome's matching genes.

reaction | equation | compartment | EC | gene rule | PMID
5'-deoxy-5-fluorocytidine aminohydrolase | 5'-Deoxy-5-fluorocytidine + H2O + H+ <-> Doxifluridine + NH3 | cytosol | 3.5.4.5 | sagp:V193_04415 or spm:spyM18_1181 | -
5-fluorouridine:phosphate alpha-D-ribosyltransferase | 5-FU + Ribose 1-phosphate -> 5-Fluorouridine + Phosphate | cytosol | 2.4.2.3 | psyt:DSAG12_03462 or spa:M6_Spy1599 | -
ATP:5-fluorouridine 5'-phosphotransferase | 5-Fluorouridine + ATP <-> 5-Fluorouridine monophosphate + ADP + H+ | cytosol | 2.7.1.48 | spy:SPy_1368 or sds:SDEG_1288 | -
6-Methylthiopurine 5'-Monophosphate Ribonucleotide:Diphosphate Phospho-D-Ribosyltransferase | 6-Methylmercaptopurine + PRPP <-> 6-Methylthioinosine-5'-monophosphate + PPi + H+ | cytosol | 2.4.2.8 | spz:M5005_Spy0012 | -
6-Thioinosine 5'-Monophosphate:Diphosphate Phospho-D-Ribosyltransferase | Mercaptopurine + PRPP <-> 6-Thioinosine 5'-monophosphate + PPi + H+ | cytosol | 2.4.2.8 | spz:M5005_Spy0012 | -
6-thioinosine 5'-monophosphate:NAD+ oxidoreductase | 6-Thioinosine 5'-monophosphate + H2O + NAD <-> 6-Thioxanthine 5'-monophosphate + NADH + H+ | cytosol | 1.1.1.205 | spy:SPy_2206 or bmo:I871_B02 or hwa:HQ_2382A | -
6-Thioxanthine 5'-Monophosphate:L-Glutamine Amido-Ligase (Amp-Forming) | H2O + ATP + L-Glutamine + 6-Thioxanthine 5'-monophosphate <-> 6-Thioguanosine monophosphate + PPi + AMP + L-Glutamate + 3 H+ | cytosol | 6.3.5.2 | spa:M6_Spy0908 | -
6-Thioguanosine Monophosphate:Diphosphate Phospho-D-Ribosyltransferase | Thioguanine + PRPP <-> 6-Thioguanosine monophosphate + PPi + H+ | cytosol | 2.4.2.8 | spz:M5005_Spy0012 | -
ATP:5-fluorodeoxyuridine 5'-phosphotransferase | Floxuridine + ATP <-> 5-Fluorodeoxyuridine monophosphate + ADP + H+ | cytosol | 2.7.1.21 | spa:M6_Spy0858 | -

Genes: spy:SPy_1368, sds:SDEG_1288, sagp:V193_04415, spm:spyM18_1181, spy:SPy_2206, bmo:I871_B02, hwa:HQ_2382A, psyt:DSAG12_03462, spa:M6_Spy1599, spz:M5005_Spy0012, spa:M6_Spy0858, spa:M6_Spy0908

Subsystem: Drug metabolism - other enzymes